Fructose and mannose metabolism in Lacticaseibacillus casei
Subsystem of Lactobacillus casei strain B900021 (Tjmoutinho/Lactobacillus), a genome-scale metabolic model of Lacticaseibacillus casei. It holds 11 reactions and 21 genes.
The model file names no subsystems; reactions are grouped by the subsystem or pathway that their identifiers have in BiGG, VMH, KEGG or MetaCyc, so a group may be only a fragment of its pathway.

1. D-sorbitol-6-phosphate:NAD 2-oxidoreductase (rxn03886_c), EC 1.1.1.140
   NAD + Sorbitol 6-phosphate <=> NADH + H+ + D-fructose-6-phosphate  (cytosol)
   Genes: (1582__SBML_DOTPSBML_DOT__peg_._2220 or 1582__SBML_DOTPSBML_DOT__peg_._2851) or (1582__SBML_DOTPSBML_DOT__peg_._2220 or 1582__SBML_DOTPSBML_DOT__peg_._2851)

2. ATP:6-deoxy-L-galactose 1-phosphotransferase (rxn02262_c), EC 2.7.1.52
   ATP + L-Fucose <=> ADP + H+ + L-Fucose 1-phosphate  (cytosol)
   Genes: 1582__SBML_DOTPSBML_DOT__peg_._2136

3. ATP:D-fructose 1-phosphotransferase (rxn00627_c), EC 2.7.1.3
   ATP + D-Fructose <=> ADP + H+ + D-fructose-1-phosphate  (cytosol)
   Genes: 1582__SBML_DOTPSBML_DOT__peg_._1251

4. ATP:D-fructose-1-phosphate 6-phosphotransferase (rxn01492_c), EC 2.7.1.56
   ATP + D-fructose-1-phosphate <=> ADP + H+ + D-fructose-1,6-bisphosphate  (cytosol)
   Genes: ((1582__SBML_DOTPSBML_DOT__peg_._1143 or 1582__SBML_DOTPSBML_DOT__peg_._2852 or 1582__SBML_DOTPSBML_DOT__peg_._441) and 1582__SBML_DOTPSBML_DOT__peg_._2136) or 1582__SBML_DOTPSBML_DOT__peg_._456

5. D-Fructose 1-phosphate D-glyceraldehyde-3-phosphate-lyase (rxn01870_c), EC 4.1.2.13
   D-fructose-1-phosphate <=> Glycerone-phosphate + D-Glyceraldehyde  (cytosol)
   Genes: 1582__SBML_DOTPSBML_DOT__peg_._2538 or 1582__SBML_DOTPSBML_DOT__peg_._2900 or 1582__SBML_DOTPSBML_DOT__peg_._3011

6. L-Rhamnulose-1-phosphate lactaldehyde-lyase (rxn01621_c), EC 4.1.2.19
   L-Rhamnulose 1-phosphate <=> Glycerone-phosphate + L-Lactaldehyde  (cytosol)
   Genes: (1582__SBML_DOTPSBML_DOT__peg_._1133 or 1582__SBML_DOTPSBML_DOT__peg_._2503) or (1582__SBML_DOTPSBML_DOT__peg_._1413 or 1582__SBML_DOTPSBML_DOT__peg_._2076 or 1582__SBML_DOTPSBML_DOT__peg_._754)

7. L-fucose aldose-ketose-isomerase (rxn02263_c), EC 5.3.1.25, 5.3.1.3
   L-Fucose <=> L-Fuculose  (cytosol)
   Genes: 1582__SBML_DOTPSBML_DOT__peg_._2780

8. ATP:L-fuculose 1-phosphotransferase (rxn02319_c), EC 2.7.1.51
   ATP + L-Fuculose <=> ADP + H+ + L-Fuculose1-phosphate  (cytosol)
   Genes: 1582__SBML_DOTPSBML_DOT__peg_._2779

9. L-Rhamnose ketol-isomerase (rxn01761_c), EC 5.3.1.14
   L-Rhamnose <=> L-Rhamnulose  (cytosol)
   Genes: 1582__SBML_DOTPSBML_DOT__peg_._1134 or 1582__SBML_DOTPSBML_DOT__peg_._1134

10. ATP:L-rhamnulose 1-phosphotransferase (rxn02161_c), EC 2.7.1.5
   ATP + L-Rhamnulose <=> ADP + H+ + L-Rhamnulose 1-phosphate  (cytosol)
   Genes: 1582__SBML_DOTPSBML_DOT__peg_._1136

11. D-Mannose 6-phosphate 1,6-phosphomutase (rxn01329_c), EC 5.4.2.8
   D-mannose-6-phosphate <=> D-Mannose1-phosphate  (cytosol)
   Genes: 1582__SBML_DOTPSBML_DOT__peg_._2445